Terpenoid backbone biosynthesis in Streptococcus pneumoniae JJA
Subsystem of AGORA2 Streptococcus pneumoniae JJA, a genome-scale metabolic model of Streptococcus pneumoniae JJA, version 2.01. It holds 9 reactions and 1 gene.

1. 1-deoxy-D-xylulose 5-phosphate synthase, EC 4.1.3.37
   Glyceraldehyde 3-phosphate + H+ + Pyruvate → CO2 + 1-deoxy-D-xylulose 5-phosphate  (cytosol)
   MetaNetX MNXR55306

2. 1-deoxy-D-xylulose reductoisomerase, EC 1.1.1.267
   1-deoxy-D-xylulose 5-phosphate + H+ + NADPH → 2-C-methyl-D-erythritol 4-phosphate + NADP+  (cytosol)

3. 2-C-methyl-D-erythritol 4-phosphate cytidylyltransferase, EC 2.7.7.60
   2-C-methyl-D-erythritol 4-phosphate + CTP + H+ → 4-(cytidine 5-diphospho)-2-C-methyl-D-erythritol + Diphosphate  (cytosol)
   Genes: SPJ_RS05890
   MetaNetX MNXR69431

4. 4-(cytidine 5-diphospho)-2-C-methyl-D-erythritol kinase, EC 2.7.1.148
   4-(cytidine 5-diphospho)-2-C-methyl-D-erythritol + ATP → 2-phospho-4-(cytidine 5-diphospho)-2-C-methyl-D-erythritol + ADP + H+  (cytosol)
   MetaNetX MNXR1102

5. 2-C-methyl-D-erythritol 2,4-cyclodiphosphate synthase, EC 4.6.1.12
   2-phospho-4-(cytidine 5-diphospho)-2-C-methyl-D-erythritol → 2-C-methyl-D-erythritol 2,4-cyclodiphosphate + CMP  (cytosol)
   MetaNetX MNXR3474

6. 2C-methyl-D-erythritol 2,4 cyclodiphosphate dehydratase, EC 1.17.7.1
   2-C-methyl-D-erythritol 2,4-cyclodiphosphate + NADH → 1-hydroxy-2-methyl-2-(E)-butenyl 4-diphosphate + H2O + NAD+  (cytosol)
   MetaNetX MNXR55700

7. 1-hydroxy-2-methyl-2-(E)-butenyl 4-diphosphate reductase (dmpp), EC 1.17.1.2
   1-hydroxy-2-methyl-2-(E)-butenyl 4-diphosphate + H+ + NADH → Dimethylallyl diphosphate + H2O + NAD+  (cytosol)
   MetaNetX MNXR68731

8. prenyl transferase, EC 2.5.1.30
   Farnesyl diphosphate + 4 Isopentenyl diphosphate → all-trans-Heptaprenyl diphosphate + 4 Diphosphate  (cytosol)

9. all-trans-Heptaprenyltransferase, EC 2.5.1.90
   all-trans-Heptaprenyl diphosphate + Isopentenyl diphosphate → all-trans-Octaprenyl diphosphate + Diphosphate  (cytosol)
   MetaNetX MNXR74518